Pathway: Starch and sucrose metabolism - Legionella pneumophila subsp. pneumophila Lorraine (serogroup 1)
KEGG pathway lpo00500
Organism: Legionella pneumophila subsp. pneumophila Lorraine (serogroup 1) (Prokaryotes > Bacteria > other Gammaproteobacteria > Legionella)
Genes are placed on KEGG's reference pathway by orthology. The organism may not use every step.
Class: Metabolism > Carbohydrate metabolism

[Reactions]
* D-Glucose 1-phosphate <=> D-Glucose 6-phosphate (R08639, EC 5.4.2.2). Catalysed by phosphomannomutase / phosphoglucomutase: algC (LPO_2675).
* D-Glucose => D-Glucose 6-phosphate. ATP + D-Glucose <=> ADP + D-Glucose 6-phosphate (R00299, EC 2.7.1.2). Catalysed by glucokinase: glk (LPO_0479).
* alpha,alpha-Trehalose => D-Glucose. alpha,alpha-Trehalose + H2O <=> 2 D-Glucose (R00010, EC 3.2.1.28). Catalysed by alpha,alpha-trehalase: treF (LPO_1939).
* D-Glucose 6-phosphate <=> D-Fructose 6-phosphate (R00771, EC 5.3.1.9). Catalysed by glucose-6-phosphate isomerase: gpi (LPO_0840).
* Starch => D-Glucose. Starch + H2O <=> D-Glucose + Starch (R01790, EC 3.2.1.3). Catalysed by glucoamylase: LPO_0482.
* Starch <=> Dextrin + Maltose (R02112, EC 3.2.1.1). Catalysed by alpha-amylase: LPO_1709, LPO_1711.
* Dextrin => D-Glucose. Dextrin + H2O <=> D-Glucose + Dextrin (R01791, EC 3.2.1.3). Catalysed by glucoamylase: LPO_0482.
* Maltodextrin => Maltose. Maltodextrin + H2O <=> Maltose (R11262, EC 3.2.1.1). Catalysed by alpha-amylase: LPO_1709, LPO_1711.
